iCTH669 (maranasgroup/ctRBA): Transport
Organism: an organism or community that the file does not name
65 reactions and 96 genes.
The model file names no subsystems; reactions are grouped by the subsystem or pathway that their identifiers have in BiGG, VMH, KEGG or MetaCyc, so a group may be only a fragment of its pathway.

1. 4-phospho-D-threonate:NAD+ 3-oxidoreductase (R11724), EC 1.1.1.408
   4-phospho-D-threonate [extracellular space] + NAD_c [cytosol] <-> CO2_c [cytosol] + NADH_c [cytosol] + Glycerone phosphate c [cytosol] + H plus c [cytosol]
   Genes: GenBank_4__hydroxythreonine__4__phosphate_dehydrogenase_Clo1313_1289
   KEGG R11724

2. (FeFe)-hydrogenase, ferredoxin dependent, membrane-bound (ECH), EC 1.12.7.2, 1.12.99.-
   2 Reducedferredoxin_c [cytosol] + 3 H plus c [cytosol] -> 2 Oxidizedferredoxin_c [cytosol] + hydrogen gas [cytosol] + H plus e [extracellular space]
   Genes: GenBank_hydrogenase_expression/formation_protein_HypE_Clo1313_0564 or GenBank_hydrogenase_expression/formation_protein_HypD_Clo1313_0565 or GenBank_hydrogenase_assembly_chaperone_hypC/hupF_Clo1313_0566 or GenBank_NiFe_hydrogenase_maturation_protein_HypF_Clo1313_0567 or GenBank_hydrogenase_accessory_protein_HypB_Clo1313_0568 or GenBank_hydrogenase_expression/synthesis_HypA_Clo1313_0569 or GenBank_4Fe__4S_ferredoxin_iron__sulfur_binding_domain__containing_protein_Clo1313_0570 or GenBank_NADH__ubiquinone_oxidoreductase_chain_49kDa_Clo1313_0571 or GenBank_ech_hydrogenase,_subunit_EchD,_putative_Clo1313_0572 or GenBank_NADH_ubiquinone_oxidoreductase_20_kDa_subunit_Clo1313_0573 or GenBank_respiratory__chain_NADH_dehydrogenase_subunit_1_Clo1313_0574 or GenBank_NADH/Ubiquinone/plastoquinone_complex_I_Clo1313_0575 or GenBank_hydrogenase,_Fe__only_Clo1313_1881 or GenBank_hydrogenase,_Fe__only_Clo1313_1791
   KEGG R00019

3. Ferredoxin:NAD oxidoreductase (membrane bound) (RNF), EC 1.18.1.3
   2 Reducedferredoxin_c [cytosol] + 2 H plus c [cytosol] + NAD_c [cytosol] <-> 2 Oxidizedferredoxin_c [cytosol] + H plus e [extracellular space] + NADH_c [cytosol]
   Genes: GenBank_electron_transport_complex,_RnfABCDGE_type,_C_subunit_Clo1313_0061 or GenBank_electron_transport_complex,_RnfABCDGE_type,_D_subunit_Clo1313_0062 or GenBank_electron_transport_complex,_RnfABCDGE_type,_G_subunit_Clo1313_0063 or GenBank_electron_transport_complex,_RnfABCDGE_type,_E_subunit_Clo1313_0064 or GenBank_electron_transport_complex,_RnfABCDGE_type,_A_subunit_Clo1313_0065 or GenBank_electron_transport_complex,_RnfABCDGE_type,_B_subunit_Clo1313_0066
   KEGG R05875

4. L alanine reversible transport via brached chain amino acid exporter (ALAt)
   H plus e [extracellular space] + L Alanine c [cytosol] <-> L Alanine e [extracellular space] + H plus c [cytosol]
   Genes: GenBank_branched__chain_amino_acid_transport_Clo1313_0821 and GenBank_AzlC_family_protein_Clo1313_0822

5. L glutamate transport via ABC system (GLUabc), EC 3.6.3.21
   ATP_c [cytosol] + H2O_c [cytosol] + L Glutamate c [cytosol] <-> ADP_c [cytosol] + H plus c [cytosol] + L Glutamate e [extracellular space] + Phosphate_c [cytosol]
   Genes: GenBank_extracellular_solute__binding_protein_family_3_Clo1313_2952 and GenBank_polar_amino_acid_ABC_transporter,_inner_membrane_subunit_Clo1313_2953 and GenBank_ABC_transporter_related_protein_Clo1313_2954

6. L glutamine transport via ABC system (GLNabc), EC 3.6.3.21
   L Glutamine c [cytosol] + ATP_c [cytosol] + H2O_c [cytosol] <-> L Glutamine e [extracellular space] + Phosphate_c [cytosol] + ADP_c [cytosol] + H plus c [cytosol]
   Genes: GenBank_extracellular_solute__binding_protein_family_3_Clo1313_2952 and GenBank_polar_amino_acid_ABC_transporter,_inner_membrane_subunit_Clo1313_2953 and GenBank_ABC_transporter_related_protein_Clo1313_2954

7. Ribose transport via abc system (RIBabc), EC 7.5.2.7
   ATP_c [cytosol] + H2O_c [cytosol] + Ribose_e [extracellular space] <-> ADP_c [cytosol] + H plus c [cytosol] + Ribose_c [cytosol] + Phosphate_c [cytosol]
   Genes: (GenBank_hypothetical_protein_Clo1313_0077 and GenBank_ABC_transporter_related_protein_Clo1313_0078 and GenBank_inner__membrane_translocator_Clo1313_0079) or (GenBank_periplasmic_binding_protein/LacI_transcriptional_regulator_Clo1313_1828 and GenBank_inner__membrane_translocator_Clo1313_1829 and GenBank_ABC_transporter_related_protein_Clo1313_1830)

8. arginine/lysine/histidine transporter system via abc system (histidine) (HISabc), EC 7.4.2.1
   ATP_c [cytosol] + H2O_c [cytosol] + L Histidine c [cytosol] <-> ADP_c [cytosol] + H plus c [cytosol] + L Histidine e [extracellular space] + Phosphate_c [cytosol]
   Genes: GenBank_extracellular_solute__binding_protein_family_3_Clo1313_2952 and GenBank_polar_amino_acid_ABC_transporter,_inner_membrane_subunit_Clo1313_2953 and GenBank_ABC_transporter_related_protein_Clo1313_2954

9. general nucleoside transporter system via abc system (adenosine) (ADEabc)
   ATP_c [cytosol] + H2O_c [cytosol] + Adenine_e [extracellular space] <-> ADP_c [cytosol] + H plus c [cytosol] + Adenine_c [cytosol] + Phosphate_c [cytosol]
   Genes: GenBank_ABC_transporter_related_protein_Clo1313_2345 and GenBank_inner__membrane_translocator_Clo1313_2346 and GenBank_inner__membrane_translocator_Clo1313_2347

10. general nucleoside transporter system via abc system (cytidine) (CYTDabc)
   ATP_c [cytosol] + H2O_c [cytosol] + Cytidine_e [extracellular space] <-> ADP_c [cytosol] + H plus c [cytosol] + Cytidine_c [cytosol] + Phosphate_c [cytosol]
   Genes: GenBank_ABC_transporter_related_protein_Clo1313_2345 and GenBank_inner__membrane_translocator_Clo1313_2346 and GenBank_inner__membrane_translocator_Clo1313_2347

11. general nucleoside transporter system via abc system (uridine) (URIabc)
   ATP_c [cytosol] + H2O_c [cytosol] + Uridine_e [extracellular space] <-> ADP_c [cytosol] + H plus c [cytosol] + Uridine_c [cytosol] + Phosphate_c [cytosol]
   Genes: GenBank_ABC_transporter_related_protein_Clo1313_2345 and GenBank_inner__membrane_translocator_Clo1313_2346 and GenBank_inner__membrane_translocator_Clo1313_2347

12. general nucleoside transporter system via abc system (guanosine) (GSNabc)
   ATP_c [cytosol] + H2O_c [cytosol] + Guanosine_e [extracellular space] <-> ADP_c [cytosol] + H plus c [cytosol] + Guanosine_c [cytosol] + Phosphate_c [cytosol]
   Genes: GenBank_ABC_transporter_related_protein_Clo1313_2345 and GenBank_inner__membrane_translocator_Clo1313_2346 and GenBank_inner__membrane_translocator_Clo1313_2347

13. general nucleoside transporter system via abc system (thymidine) (TYHMDabc)
   ATP_c [cytosol] + H2O_c [cytosol] + Thymidine_e [extracellular space] <-> ADP_c [cytosol] + H plus c [cytosol] + Thymidine_c [cytosol] + Phosphate_c [cytosol]
   Genes: GenBank_ABC_transporter_related_protein_Clo1313_2345 and GenBank_inner__membrane_translocator_Clo1313_2346 and GenBank_inner__membrane_translocator_Clo1313_2347

14. Energy coupling factor transporter for thiamine (THMecf)
   Thiamin_e [extracellular space] + ATP_c [cytosol] + H2O_c [cytosol] <-> ADP_c [cytosol] + H plus c [cytosol] + Phosphate_c [cytosol] + Thiamin_c [cytosol]
   Genes: GenBank_ABC_transporter_related_protein_Clo1313_0487 and GenBank_cobalt_transport_protein_Clo1313_0488

15. Energy coupling factor transporter for niacin (NACecf)
   Niacin_e [extracellular space] + ATP_c [cytosol] + H2O_c [cytosol] <-> ADP_c [cytosol] + H plus c [cytosol] + Phosphate_c [cytosol] + Niacin_c [cytosol]
   Genes: GenBank_ABC_transporter_related_protein_Clo1313_0487 and GenBank_cobalt_transport_protein_Clo1313_0488

16. Energy coupling factor transporter for pantothenate (PNTOecf)
   R-pantothenate [extracellular space] + ATP_c [cytosol] + H2O_c [cytosol] <-> ADP_c [cytosol] + H plus c [cytosol] + Phosphate_c [cytosol] + R-pantothenate [cytosol]
   Genes: GenBank_Resolvase_domain_protein_Clo1313_0486 and GenBank_ABC_transporter_related_protein_Clo1313_0487 and GenBank_cobalt_transport_protein_Clo1313_0488

17. Energy coupling factor transporter for riboflavin (RIBFLVecf)
   Riboflavin_e [extracellular space] + ATP_c [cytosol] + H2O_c [cytosol] <-> ADP_c [cytosol] + H plus c [cytosol] + Phosphate_c [cytosol] + Riboflavin_c [cytosol]
   Genes: GenBank_Resolvase_domain_protein_Clo1313_0486 and GenBank_ABC_transporter_related_protein_Clo1313_0487 and GenBank_cobalt_transport_protein_Clo1313_0488

18. L-leucine reversible transport via brached chain amino acid exporter (LEUt)
   H plus e [extracellular space] + L Leucine c [cytosol] <-> H plus c [cytosol] + L Leucine e [extracellular space]
   Genes: GenBank_branched__chain_amino_acid_transport_Clo1313_0821 and GenBank_AzlC_family_protein_Clo1313_0822

19. L proline eversible transport via brached chain amino acid exporter (PROt)
   H plus e [extracellular space] + L Proline c [cytosol] <-> H plus c [cytosol] + L Proline e [extracellular space]
   Genes: GenBank_branched__chain_amino_acid_transport_Clo1313_0821 and GenBank_AzlC_family_protein_Clo1313_0822

20. lactate reversible transport via proton symport (LACt2r)
   L Lactate c [cytosol] + H plus c [cytosol] -> L Lactate e [extracellular space] + H plus e [extracellular space]
   Genes: GPR_unknown

21. L-valine reversible transport via brached chain amino acid exporter (VALt)
   H plus e [extracellular space] + L Valine c [cytosol] <-> H plus c [cytosol] + L Valine e [extracellular space]
   Genes: GenBank_branched__chain_amino_acid_transport_Clo1313_0821 and GenBank_AzlC_family_protein_Clo1313_0822

22. L-isoleucine reversible transport via brached chain amino acid exporter (ILEt)
   H plus e [extracellular space] + L Isoleucine c [cytosol] <-> H plus c [cytosol] + L Isoleucine e [extracellular space]
   Genes: GenBank_branched__chain_amino_acid_transport_Clo1313_0821 and GenBank_AzlC_family_protein_Clo1313_0822

23. Acetate transport via proton symport (ACt2)
   Acetate_c [cytosol] + H plus c [cytosol] -> Acetate_e [extracellular space] + H plus e [extracellular space]
   Genes: GPR_unknown

24. potassium/proton antiport (K3tr)
   K plus e [extracellular space] + H plus c [cytosol] <-> K plus c [cytosol] + H plus e [extracellular space]
   Genes: GenBank_sodium/hydrogen_exchanger_Clo1313_0346
   MetaNetX MNXR100939

25. Hydrogen gas transport via diffusion (H2td)
   hydrogen gas [cytosol] <-> H2_e [extracellular space]
   Genes: spontaneous_reaction

26. o2 transport via diffusion (o2t)
   molecular oxygen [extracellular space] <-> molecular oxygen [cytosol]
   Genes: spontaneous_reaction

27. Ammonia uptake via proton antiport (NH4tabc)
   ATP_c [cytosol] + H2O_c [cytosol] + NH3_e [extracellular space] -> ADP_c [cytosol] + H plus c [cytosol] + NH3_c [cytosol] + Phosphate_c [cytosol]
   Genes: GenBank_ammonium_transporter_Clo1313_2260

28. Oligo-cellulose (2) transport via ABC system (CEL2abc)
   ATP_c [cytosol] + CELB_e [extracellular space] + H2O_c [cytosol] -> ADP_c [cytosol] + CELB_c [cytosol] + H plus c [cytosol] + Phosphate_c [cytosol]
   Genes: ((GenBank_extracellular_solute__binding_protein_family_1_Clo1313_1167 or GenBank_extracellular_solute__binding_protein_family_1_Clo1313_2628 or GenBank_extracellular_solute__binding_protein_family_1_Clo1313_1194) and GenBank_binding__protein__dependent_transport_systems_inner_membrane_component_Clo1313_1195 and GenBank_binding__protein__dependent_transport_systems_inner_membrane_component_Clo1313_1196) or (GenBank_binding__protein__dependent_transport_systems_inner_membrane_component_Clo1313_2783 and GenBank_binding__protein__dependent_transport_systems_inner_membrane_component_Clo1313_2784 and GenBank_ATPase_associated_with_various_cellular_activities_AAA_3_Clo1313_2785 and GenBank_extracellular_solute__binding_protein_family_1_Clo1313_2786)

29. Oligo-cellulose (3) transport via ABC system (CEL3abc)
   ATP_c [cytosol] + Cellotriose_e [extracellular space] + H2O_c [cytosol] -> ADP_c [cytosol] + Cellotriose_c [cytosol] + H plus c [cytosol] + Phosphate_c [cytosol]
   Genes: ((GenBank_extracellular_solute__binding_protein_family_1_Clo1313_1167 or GenBank_extracellular_solute__binding_protein_family_1_Clo1313_2628 or GenBank_extracellular_solute__binding_protein_family_1_Clo1313_1194) and GenBank_binding__protein__dependent_transport_systems_inner_membrane_component_Clo1313_1195 and GenBank_binding__protein__dependent_transport_systems_inner_membrane_component_Clo1313_1196) or (GenBank_binding__protein__dependent_transport_systems_inner_membrane_component_Clo1313_2783 and GenBank_binding__protein__dependent_transport_systems_inner_membrane_component_Clo1313_2784 and GenBank_ATPase_associated_with_various_cellular_activities_AAA_3_Clo1313_2785 and GenBank_extracellular_solute__binding_protein_family_1_Clo1313_2786)

30. Oligo-cellulose (4) transport via ABC system (CEL4abc)
   ATP_c [cytosol] + Cellotetraose_e [extracellular space] + H2O_c [cytosol] -> ADP_c [cytosol] + Cellotetraose_c [cytosol] + H plus c [cytosol] + Phosphate_c [cytosol]
   Genes: ((GenBank_extracellular_solute__binding_protein_family_1_Clo1313_1167 or GenBank_extracellular_solute__binding_protein_family_1_Clo1313_2628 or GenBank_extracellular_solute__binding_protein_family_1_Clo1313_1194) and GenBank_binding__protein__dependent_transport_systems_inner_membrane_component_Clo1313_1195 and GenBank_binding__protein__dependent_transport_systems_inner_membrane_component_Clo1313_1196) or (GenBank_binding__protein__dependent_transport_systems_inner_membrane_component_Clo1313_2783 and GenBank_binding__protein__dependent_transport_systems_inner_membrane_component_Clo1313_2784 and GenBank_ATPase_associated_with_various_cellular_activities_AAA_3_Clo1313_2785 and GenBank_extracellular_solute__binding_protein_family_1_Clo1313_2786)

31. Oligo-cellulose (5) transport via ABC system (CEL5abc)
   ATP_c [cytosol] + Cellopentaose_e [extracellular space] + H2O_c [cytosol] -> ADP_c [cytosol] + Cellopentaose_c [cytosol] + H plus c [cytosol] + Phosphate_c [cytosol]
   Genes: ((GenBank_extracellular_solute__binding_protein_family_1_Clo1313_1167 or GenBank_extracellular_solute__binding_protein_family_1_Clo1313_2628 or GenBank_extracellular_solute__binding_protein_family_1_Clo1313_1194) and GenBank_binding__protein__dependent_transport_systems_inner_membrane_component_Clo1313_1195 and GenBank_binding__protein__dependent_transport_systems_inner_membrane_component_Clo1313_1196) or (GenBank_binding__protein__dependent_transport_systems_inner_membrane_component_Clo1313_2783 and GenBank_binding__protein__dependent_transport_systems_inner_membrane_component_Clo1313_2784 and GenBank_ATPase_associated_with_various_cellular_activities_AAA_3_Clo1313_2785 and GenBank_extracellular_solute__binding_protein_family_1_Clo1313_2786)

32. Oligo-cellulose (6) transport via ABC system (CEL6abc)
   ATP_c [cytosol] + Cellohexaose_e [extracellular space] + H2O_c [cytosol] -> ADP_c [cytosol] + Cellohexaose_c [cytosol] + H plus c [cytosol] + Phosphate_c [cytosol]
   Genes: ((GenBank_extracellular_solute__binding_protein_family_1_Clo1313_1167 or GenBank_extracellular_solute__binding_protein_family_1_Clo1313_2628 or GenBank_extracellular_solute__binding_protein_family_1_Clo1313_1194) and GenBank_binding__protein__dependent_transport_systems_inner_membrane_component_Clo1313_1195 and GenBank_binding__protein__dependent_transport_systems_inner_membrane_component_Clo1313_1196) or (GenBank_binding__protein__dependent_transport_systems_inner_membrane_component_Clo1313_2783 and GenBank_binding__protein__dependent_transport_systems_inner_membrane_component_Clo1313_2784 and GenBank_ATPase_associated_with_various_cellular_activities_AAA_3_Clo1313_2785 and GenBank_extracellular_solute__binding_protein_family_1_Clo1313_2786)

33. Urea transport via ABC system (UREAabc)
   ATP_c [cytosol] + H2O_c [cytosol] + Urea_e [extracellular space] -> ADP_c [cytosol] + H plus c [cytosol] + Phosphate_c [cytosol] + Urea_c [cytosol]
   Genes: GenBank_urea_ABC_transporter,_ATP__binding_protein_UrtE_Clo1313_2493 and GenBank_urea_ABC_transporter,_ATP__binding_protein_UrtD_Clo1313_2494 and GenBank_urea_ABC_transporter,_permease_protein_UrtC_Clo1313_2495 and GenBank_urea_ABC_transporter,_permease_protein_UrtB_Clo1313_2496 and GenBank_urea_ABC_transporter,_urea_binding_protein_Clo1313_2497

34. Magnesium transport via ion channel (MG2t)
   Mg_e [extracellular space] -> Mg_c [cytosol]
   Genes: GenBank_Mg2_transporter_protein_CorA_family_protein_Clo1313_2888 or GenBank_magnesium_transporter_Clo1313_2610

35. cobalt ion transport via ABC system (COabc)
   ATP_c [cytosol] + H2O_c [cytosol] + cobalt 2+ ion [extracellular space] -> ADP_c [cytosol] + H plus c [cytosol] + cobalt 2+ ion [cytosol] + Phosphate_c [cytosol]
   Genes: GenBank_ABC_transporter_related_protein_Clo1313_2474 and GenBank_cobalt_ABC_transporter,_inner_membrane_subunit_CbiQ_Clo1313_2475 and GenBank_cobalamin_vitamin_B12_biosynthesis_CbiM_protein_Clo1313_2476

36. nickle ion transport via ABC system (NIabc), EC 3.6.3.24
   ATP_c [cytosol] + H2O_c [cytosol] + nickle ion [extracellular space] -> ADP_c [cytosol] + H plus c [cytosol] + nickle ion [cytosol] + Phosphate_c [cytosol]
   Genes: GenBank_ABC_transporter_related_protein_Clo1313_2474 and GenBank_cobalt_ABC_transporter,_inner_membrane_subunit_CbiQ_Clo1313_2475 and GenBank_cobalamin_vitamin_B12_biosynthesis_CbiM_protein_Clo1313_2476

37. manganese transport via efflux protein (MN2t)
   Mn_e [extracellular space] -> Mn_c [cytosol]
   Genes: GenBank_protein_of_unknown_function_DUF204_Clo1313_0830

38. zinc transport ABC-type transporter (ZNabc), EC 3.6.3.5
   ATP_c [cytosol] + H2O_c [cytosol] + zn_e [extracellular space] -> zn_c [cytosol] + ADP_c [cytosol] + H plus c [cytosol] + Phosphate_c [cytosol]
   Genes: GenBank_ABC__3_protein_Clo1313_1688 and GenBank_ABC_transporter_related_protein_Clo1313_1689 and GenBank_periplasmic_solute_binding_protein_Clo1313_1690

39. Sulfate transport via ABC system (SULabc), EC 3.6.3.25
   ATP_c [cytosol] + H2O_c [cytosol] + Sulfate_e [extracellular space] -> ADP_c [cytosol] + H plus c [cytosol] + Phosphate_c [cytosol] + Sulfate_c [cytosol]
   Genes: (GenBank_extracellular_solute__binding_protein_family_3_Clo1313_2336 and GenBank_binding__protein__dependent_transport_systems_inner_membrane_component_Clo1313_2337 and GenBank_ABC_transporter_related_protein_Clo1313_2338) or (GenBank_sulfate_ABC_transporter,_periplasmic_sulfate__binding_protein_Clo1313_0114 and GenBank_sulfate_ABC_transporter,_inner_membrane_subunit_CysT_Clo1313_0115 and GenBank_sulfate_ABC_transporter,_inner_membrane_subunit_CysW_Clo1313_0116 and GenBank_sulfate_ABC_transporter,_ATPase_subunit_Clo1313_0117)

40. Iron (III) transport via ABC system (FE3abc), EC 3.6.3.30
   ATP_c [cytosol] + iron ion (3+ charge) [extracellular space] + H2O_c [cytosol] -> ADP_c [cytosol] + Iron (Fe3+) [cytosol] + H plus c [cytosol] + Phosphate_c [cytosol]
   Genes: GenBank_ABC_transporter_related_protein_Clo1313_2426 and GenBank_transport_system_permease_protein_Clo1313_2427 and GenBank_periplasmic_binding_protein_Clo1313_2428

41. H2s transport (diffusion) (H2St1)
   H2S_c [cytosol] <-> H2S_e [extracellular space]
   Genes: spontaneous_reaction

42. Formate transport in via abc system (FORabc)
   ATP_c [cytosol] + H2O_c [cytosol] + Formate_c [cytosol] -> Phosphate_c [cytosol] + ADP_c [cytosol] + H plus c [cytosol] + Formate_e [extracellular space]
   Genes: GPR_unknown Closed in the default model.

43. L-lactate transport via abc type transporter (LACLabc)
   ATP_c [cytosol] + H2O_c [cytosol] + L Lactate c [cytosol] -> Phosphate_c [cytosol] + ADP_c [cytosol] + H plus c [cytosol] + L Lactate e [extracellular space]
   Genes: GPR_unknown Closed in the default model.

44. lactate diffusion (LACt)
   L Lactate c [cytosol] -> L Lactate e [extracellular space]
   Genes: spontaneous_reaction

45. Pyruvate transport via abc-type transporter (PYRabc)
   ATP_c [cytosol] + H2O_c [cytosol] + Pyruvate_c [cytosol] -> Phosphate_c [cytosol] + ADP_c [cytosol] + H plus c [cytosol] + Pyruvate_e [extracellular space]
   Genes: GPR_unknown Closed in the default model.

46. D malate transport via abc system (MALLabc)
   ATP_c [cytosol] + H2O_c [cytosol] + L Malate c [cytosol] -> Phosphate_c [cytosol] + ADP_c [cytosol] + H plus c [cytosol] + L Malate e [extracellular space]
   Genes: GPR_unknown Closed in the default model.

47. meso-Butanediol transport via passive diffusion (BTDt_M)
   S S 2 3 Butanediol c [cytosol] <-> S S 2 3 Butanediol e [extracellular space]
   Genes: spontaneous_reaction

48. (R,R)-Butanediol transport via passive diffusion (BTDt_RR)
   BDOH_c [cytosol] <-> BDOH_e [extracellular space]
   Genes: spontaneous_reaction

49. Pyroglutamate transport via passive diffusion (PYRGt)
   5 Oxoproline c [cytosol] <-> 5 Oxoproline e [extracellular space]
   Genes: spontaneous_reaction

50. Fumarate reversible transport via abc system (FUMabc)
   ATP_c [cytosol] + H2O_c [cytosol] + Fumarate_c [cytosol] -> Phosphate_c [cytosol] + ADP_c [cytosol] + H plus c [cytosol] + Fumarate_e [extracellular space]
   Genes: GPR_unknown Closed in the default model.

51. inorganic phosphate transporter (PIt2)
   Phosphate_e [extracellular space] -> Phosphate_c [cytosol]
   Genes: GenBank_phosphate_transporter_Clo1313_0551

52. Fucose transport via ABC system (FUCabc)
   ATP_c [cytosol] + L Fucose c [extracellular space] + H2O_c [cytosol] -> ADP_c [cytosol] + L Fucose c [cytosol] + H plus c [cytosol] + Phosphate_c [cytosol]
   Genes: ((GenBank_extracellular_solute__binding_protein_family_1_Clo1313_1167 or GenBank_extracellular_solute__binding_protein_family_1_Clo1313_2628 or GenBank_extracellular_solute__binding_protein_family_1_Clo1313_1194) and GenBank_binding__protein__dependent_transport_systems_inner_membrane_component_Clo1313_1195 and GenBank_binding__protein__dependent_transport_systems_inner_membrane_component_Clo1313_1196) or (GenBank_binding__protein__dependent_transport_systems_inner_membrane_component_Clo1313_2783 and GenBank_binding__protein__dependent_transport_systems_inner_membrane_component_Clo1313_2784 and GenBank_ATPase_associated_with_various_cellular_activities_AAA_3_Clo1313_2785 and GenBank_extracellular_solute__binding_protein_family_1_Clo1313_2786)

53. D-Glucose transport via ABC system (GLCabc), EC 3.6.3.17
   ATP_c [cytosol] + D Glucose c [extracellular space] + H2O_c [cytosol] -> ADP_c [cytosol] + D Glucose c [cytosol] + H plus c [cytosol] + Phosphate_c [cytosol]
   Genes: ((GenBank_extracellular_solute__binding_protein_family_1_Clo1313_1167 or GenBank_extracellular_solute__binding_protein_family_1_Clo1313_2628 or GenBank_extracellular_solute__binding_protein_family_1_Clo1313_1194) and GenBank_binding__protein__dependent_transport_systems_inner_membrane_component_Clo1313_1195 and GenBank_binding__protein__dependent_transport_systems_inner_membrane_component_Clo1313_1196) or (GenBank_binding__protein__dependent_transport_systems_inner_membrane_component_Clo1313_2783 and GenBank_binding__protein__dependent_transport_systems_inner_membrane_component_Clo1313_2784 and GenBank_ATPase_associated_with_various_cellular_activities_AAA_3_Clo1313_2785 and GenBank_extracellular_solute__binding_protein_family_1_Clo1313_2786)

54. Sorbitol transport via ABC system (SBTabc)
   ATP_c [cytosol] + H2O_c [cytosol] + Sorbitol_c [extracellular space] -> ADP_c [cytosol] + H plus c [cytosol] + Phosphate_c [cytosol] + Sorbitol_c [cytosol]
   Genes: ((GenBank_extracellular_solute__binding_protein_family_1_Clo1313_1167 or GenBank_extracellular_solute__binding_protein_family_1_Clo1313_2628 or GenBank_extracellular_solute__binding_protein_family_1_Clo1313_1194) and GenBank_binding__protein__dependent_transport_systems_inner_membrane_component_Clo1313_1195 and GenBank_binding__protein__dependent_transport_systems_inner_membrane_component_Clo1313_1196) or (GenBank_binding__protein__dependent_transport_systems_inner_membrane_component_Clo1313_2783 and GenBank_binding__protein__dependent_transport_systems_inner_membrane_component_Clo1313_2784 and GenBank_ATPase_associated_with_various_cellular_activities_AAA_3_Clo1313_2785 and GenBank_extracellular_solute__binding_protein_family_1_Clo1313_2786)

55. Fructose transport via ABC system (FRUabc), EC 7.5.2.-
   ATP_c [cytosol] + D Fructose c [extracellular space] + H2O_c [cytosol] -> ADP_c [cytosol] + D Fructose c [cytosol] + H plus c [cytosol] + Phosphate_c [cytosol]
   Genes: ((GenBank_extracellular_solute__binding_protein_family_1_Clo1313_1167 or GenBank_extracellular_solute__binding_protein_family_1_Clo1313_2628 or GenBank_extracellular_solute__binding_protein_family_1_Clo1313_1194) and GenBank_binding__protein__dependent_transport_systems_inner_membrane_component_Clo1313_1195 and GenBank_binding__protein__dependent_transport_systems_inner_membrane_component_Clo1313_1196) or (GenBank_binding__protein__dependent_transport_systems_inner_membrane_component_Clo1313_2783 and GenBank_binding__protein__dependent_transport_systems_inner_membrane_component_Clo1313_2784 and GenBank_ATPase_associated_with_various_cellular_activities_AAA_3_Clo1313_2785 and GenBank_extracellular_solute__binding_protein_family_1_Clo1313_2786)

56. polar amino acid transport system via abc system (aspartate) (ASPabc), EC 7.4.2.1
   ATP_c [cytosol] + H2O_c [cytosol] + L Aspartate c [cytosol] -> ADP_c [cytosol] + H plus c [cytosol] + L Aspartate e [extracellular space] + Phosphate_c [cytosol]
   Genes: (GenBank_extracellular_solute__binding_protein_family_3_Clo1313_0531 or GenBank_extracellular_solute__binding_protein_family_3_Clo1313_0793) and GenBank_polar_amino_acid_ABC_transporter,_inner_membrane_subunit_Clo1313_0794 and GenBank_ABC_transporter_related_protein_Clo1313_0795

57. spermidine/putrescine transport system via abc system (spermidine) (SPMDabc), EC 7.6.2.11
   ATP_c [cytosol] + H2O_c [cytosol] + Spermidine_e [extracellular space] -> ADP_c [cytosol] + H plus c [cytosol] + Spermidine_c [cytosol] + Phosphate_c [cytosol]
   Genes: GenBank_spermidine/putrescine_ABC_transporter_ATPase_subunit_Clo1313_1472 and GenBank_binding__protein__dependent_transport_systems_inner_membrane_component_Clo1313_1473 and GenBank_binding__protein__dependent_transport_systems_inner_membrane_component_Clo1313_1474 and GenBank_extracellular_solute__binding_protein_family_1_Clo1313_1475

58. spermidine/putrescine transport system via abc system (putrescine) (PTRCabc), EC 7.6.2.11
   ATP_c [cytosol] + H2O_c [cytosol] + Putrescine_e [extracellular space] -> ADP_c [cytosol] + H plus c [cytosol] + Putrescine_c [cytosol] + Phosphate_c [cytosol]
   Genes: GenBank_spermidine/putrescine_ABC_transporter_ATPase_subunit_Clo1313_1472 and GenBank_binding__protein__dependent_transport_systems_inner_membrane_component_Clo1313_1473 and GenBank_binding__protein__dependent_transport_systems_inner_membrane_component_Clo1313_1474 and GenBank_extracellular_solute__binding_protein_family_1_Clo1313_1475

59. d-methionine transport system via abc system (METDabc), EC 7.6.2.11
   ATP_c [cytosol] + H2O_c [cytosol] + D Methionine c [cytosol] -> ADP_c [cytosol] + H plus c [cytosol] + D Methionine e [extracellular space] + Phosphate_c [cytosol]
   Genes: GenBank_NLPA_lipoprotein_Clo1313_2321 and GenBank_binding__protein__dependent_transport_systems_inner_membrane_component_Clo1313_2322 and GenBank_ABC_transporter_related_protein_Clo1313_2323

60. cobalamin transport system via abc system (ADOCBLabc), EC 7.6.2.8
   ATP_c [cytosol] + H2O_c [cytosol] + adenosylcobalamine aka vitain b12 aka coenzyme b12 aka Cobamamide [extracellular space] -> ADP_c [cytosol] + H plus c [cytosol] + adenosylcobalamine aka vitain b12 aka coenzyme b12 [cytosol] + Phosphate_c [cytosol]
   Genes: GenBank_ABC_transporter_related_protein_Clo1313_2426 and GenBank_transport_system_permease_protein_Clo1313_2427 and GenBank_periplasmic_binding_protein_Clo1313_2428
   MetaNetX MNXR81564

61. Acetate reversible transport via abc system (ACabc)
   ATP_c [cytosol] + H2O_c [cytosol] + Acetate_c [cytosol] -> ADP_c [cytosol] + H plus c [cytosol] + Acetate_e [extracellular space] + Phosphate_c [cytosol]
   Genes: GPR_unknown Closed in the default model.

62. Acetate diffusion (ACt)
   Acetate_c [cytosol] -> Acetate_e [extracellular space]
   Genes: spontaneous_reaction

63. p-cresol diffusion (4crsolt)
   P-Cresol [cytosol] <-> P-Cresol [extracellular space]
   Genes: spontaneous_reaction

64. Sodium transport via phosphate:Na+ symporter (PINAt)
   Phosphate_e [extracellular space] + Na plus e [extracellular space] -> Phosphate_c [cytosol] + Na plus c [cytosol]
   Genes: GenBank_Na/Pi__cotransporter_II__related_protein_Clo1313_0398

65. Sodium transport via f-type atpase (NA1abc)
   ATP_c [cytosol] + H2O_c [cytosol] + Na plus c [cytosol] -> Na plus e [extracellular space] + Phosphate_c [cytosol] + ADP_c [cytosol] + H plus c [cytosol]
   Genes: GenBank_ATP_synthase_F0,_A_subunit_Clo1313_0189 and GenBank_ATP_synthase_F0,_C_subunit_Clo1313_0190 and GenBank_ATP_synthase_F0,_B_subunit_Clo1313_0191 and GenBank_ATP_synthase_F1,_delta_subunit_Clo1313_0192 and GenBank_ATP_synthase_F1,_alpha_subunit_Clo1313_0193 and GenBank_ATP_synthase_F1,_gamma_subunit_Clo1313_0194 and GenBank_ATP_synthase_F1,_beta_subunit_Clo1313_0195 and GenBank_ATP_synthase_F1,_epsilon_subunit_Clo1313_0196